Aminopropylcadaverine Biosynthesis (SMP0469907)

Organism: Helicobacter pylori P12
Category: Metabolite Pathway / Metabolic
Propagated by homology from SMP0002053

Summary
Aminopropylcadaverine, a polyamine, is the final product of aminopropylcadaverine biosynthesis pathway. Polyamines are involved in protein synthesis, DNA and RNA related processes, as well as the facilitation of cell stress resistance and membrane integrity; therefore polyamines are essential for cell growth. In this pathway, L-lysine is produced by lysine biosynthesis, then lysine decarboxylase will convert L-lysine into cadaverine. In the final step, spermidine synthase will catalyze cadaverine and decarboxy-SAM to aminopropylcadaverine as well as 5'-Methylthioadenosine.